# Degradation of aromatic compounds - Mycolicibacter heraklionensis
KEGG pathway mher01220
Organism: Mycolicibacter heraklionensis (Prokaryotes > Bacteria > Actinomycetota > Mycolicibacter)
Derived from the reference map by orthology, which does not show that the pathway is active here.
Class: Pathway map

[Trans-cinnamate degradation, trans-cinnamate => acetyl-CoA (module M00545, complete in this genome)]
1) trans-Cinnamate => cis-3-(3-Carboxyethenyl)-3,5-cyclohexadiene-1,2-diol. trans-Cinnamate + Oxygen + NADH + H+ <=> cis-3-(3-Carboxyethenyl)-3,5-cyclohexadiene-1,2-diol + NAD+ (R06783, EC 1.14.12.19). Catalysed by 3-phenylpropionate/trans-cinnamate dioxygenase ferredoxin reductase component: K3U94_09750, K3U94_11175, K3U94_21900.
2) cis-3-(3-Carboxyethenyl)-3,5-cyclohexadiene-1,2-diol => trans-2,3-Dihydroxycinnamate. Reaction R06785. No gene is listed for this step.
3) From the substrate of step 1: trans-Cinnamate => trans-3-Hydroxycinnamate. Reaction R06781. No gene is listed for this step.
4) trans-3-Hydroxycinnamate => trans-2,3-Dihydroxycinnamate. trans-3-Hydroxycinnamate + Oxygen + NADH + H+ <=> trans-2,3-Dihydroxycinnamate + H2O + NAD+ (R06787, EC 1.14.13.127). Catalysed by 3-(3-hydroxy-phenyl)propionate hydroxylase: K3U94_06255, K3U94_19600.
5) trans-2,3-Dihydroxycinnamate => 2-Hydroxy-6-ketononatrienedioate. trans-2,3-Dihydroxycinnamate + Oxygen <=> 2-Hydroxy-6-ketononatrienedioate (R06788, EC 1.13.11.16). Catalysed by 2,3-dihydroxyphenylpropionate 1,2-dioxygenase: K3U94_19595.
6) 2-Hydroxy-6-ketononatrienedioate => 2-Hydroxy-2,4-pentadienoate. 2-Hydroxy-6-ketononatrienedioate + H2O <=> 2-Hydroxy-2,4-pentadienoate + Fumarate (R06789, EC 3.7.1.14). Catalysed by 2-hydroxy-6-oxonona-2,4-dienedioate hydrolase: K3U94_19605, K3U94_19735.
7) 2-Hydroxy-2,4-pentadienoate => 4-Hydroxy-2-oxopentanoate. 2-Hydroxy-2,4-pentadienoate + H2O <=> 4-Hydroxy-2-oxopentanoate (R02601, EC 4.2.1.80). Catalysed by 2-keto-4-pentenoate hydratase: K3U94_20785.
8) 4-Hydroxy-2-oxopentanoate => Acetaldehyde. Acetaldehyde + Pyruvate <=> 4-Hydroxy-2-oxopentanoate (R00750, EC 4.1.3.39). Catalysed by 4-hydroxy 2-oxovalerate aldolase: dmpG (K3U94_20775).
9) Acetaldehyde => Acetyl-CoA. Acetaldehyde + CoA + NAD+ <=> Acetyl-CoA + NADH + H+ (R00228, EC 1.2.1.10). Catalysed by acetaldehyde dehydrogenase: K3U94_20780.

[Further reactions]
- 2-Oxo-2,3-dihydrofuran-5-acetate => 3-Oxoadipate. 2-Oxo-2,3-dihydrofuran-5-acetate + H2O <=> 3-Oxoadipate (R02991, EC 3.1.1.24). Catalysed by 3-oxoadipate enol-lactonase / 4-carboxymuconolactone decarboxylase: pcaC (K3U94_15525).
- 2-Hydroxycyclohexane-1-carbonyl-CoA => 2-Oxocyclohexane-1-carbonyl-CoA. 2-Hydroxycyclohexane-1-carbonyl-CoA + NAD+ <=> 2-Oxocyclohexane-1-carbonyl-CoA + NADH + H+ (R05582, EC 1.1.1.-). Catalysed by 2-hydroxycyclohexanecarboxyl-CoA dehydrogenase: K3U94_16760, K3U94_19690, K3U94_20115.
- Succinate + 2-Hydroxy-2,4-pentadienoate => 2-Hydroxy-6-oxonona-2,4-diene-1,9-dioate. 2-Hydroxy-2,4-pentadienoate + Succinate <=> 2-Hydroxy-6-oxonona-2,4-diene-1,9-dioate + H2O (R02603, EC 3.7.1.14). Catalysed by 2-hydroxy-6-oxonona-2,4-dienedioate hydrolase: K3U94_19605, K3U94_19735.
- 3,4-Dihydroxybenzoate => 3-Carboxy-cis,cis-muconate. 3,4-Dihydroxybenzoate + Oxygen <=> 3-Carboxy-cis,cis-muconate (R01631, EC 1.13.11.3). Catalysed by protocatechuate 3,4-dioxygenase, alpha subunit: pcaG (K3U94_15515); protocatechuate 3,4-dioxygenase, beta subunit: pcaH (K3U94_15510).
- 3-Carboxy-cis,cis-muconate => 2-Carboxy-2,5-dihydro-5-oxofuran-2-acetate. 2-Carboxy-2,5-dihydro-5-oxofuran-2-acetate <=> 3-Carboxy-cis,cis-muconate (R03307, EC 5.5.1.2). Catalysed by 3-carboxy-cis,cis-muconate cycloisomerase: pcaB (K3U94_15520).
- 2-Carboxy-2,5-dihydro-5-oxofuran-2-acetate => 2-Oxo-2,3-dihydrofuran-5-acetate. 2-Carboxy-2,5-dihydro-5-oxofuran-2-acetate <=> 2-Oxo-2,3-dihydrofuran-5-acetate + CO2 (R03470, EC 4.1.1.44). Catalysed by 4-carboxymuconolactone decarboxylase: K3U94_02395, K3U94_19800, K3U94_20325; 3-oxoadipate enol-lactonase / 4-carboxymuconolactone decarboxylase: pcaC.
- Phenol => 4-Hydroxybenzoate. 4-Hydroxybenzoate <=> Phenol + CO2 (R01238, EC 4.1.1.61). Catalysed by flavin prenyltransferase: K3U94_11460.
- Cyclohexanone => epsilon-Caprolactone. Cyclohexanone + Oxygen + NADPH + H+ <=> epsilon-Caprolactone + NADP+ + H2O (R02231, EC 1.14.13.22). Catalysed by cyclohexanone monooxygenase: K3U94_00730, K3U94_10720, K3U94_19925.
- epsilon-Caprolactone => 6-Hydroxyhexanoic acid. epsilon-Caprolactone + H2O <=> 6-Hydroxyhexanoic acid (R03751, EC 3.1.1.83). Catalysed by epsilon-lactone hydrolase: K3U94_04960, K3U94_08840, K3U94_09880.
- 3,4-Dihydroxy-9,10-secoandrosta-1,3,5(10)-triene-9,17-dione => 3-Hydroxy-5,9,17-trioxo-4,5:9,10-disecoandrosta-1(10),2-dien-4-oate. 3,4-Dihydroxy-9,10-secoandrosta-1,3,5(10)-triene-9,17-dione + Oxygen <=> 3-Hydroxy-5,9,17-trioxo-4,5:9,10-disecoandrosta-1(10),2-dien-4-oate (R04597, EC 1.13.11.25). Catalysed by 3,4-dihydroxy-9,10-secoandrosta-1,3,5(10)-triene-9,17-dione 4,5-dioxygenase: K3U94_21025.
- 3-Hydroxy-5,9,17-trioxo-4,5:9,10-disecoandrosta-1(10),2-dien-4-oate => 3-[(3aS,4S,7aS)-7a-Methyl-1,5-dioxo-octahydro-1H-inden-4-yl]propanoate. 3-Hydroxy-5,9,17-trioxo-4,5:9,10-disecoandrosta-1(10),2-dien-4-oate + H2O <=> 3-[(3aS,4S,7aS)-7a-Methyl-1,5-dioxo-octahydro-1H-inden-4-yl]propanoate + (2Z,4Z)-2-Hydroxyhexa-2,4-dienoate (R09883, EC 3.7.1.17). Catalysed by 4,5:9,10-diseco-3-hydroxy-5,9,17-trioxoandrosta-1(10),2-diene-4-oate hydrolase: K3U94_06260.
- (4R,7R)-4-Isopropenyl-7-methyl-2-oxo-oxepanone => (3R)-6-Hydroxy-3-isopropenyl-heptanoate. (4R,7R)-4-Isopropenyl-7-methyl-2-oxo-oxepanone + H2O <=> (3R)-6-Hydroxy-3-isopropenyl-heptanoate (R06390, EC 3.1.1.83). Catalysed by epsilon-lactone hydrolase: K3U94_04960, K3U94_08840, K3U94_09880.
- 3-(3-Hydroxyphenyl)propanoic acid => 3-(2,3-Dihydroxyphenyl)propanoate. 3-(3-Hydroxyphenyl)propanoic acid + Oxygen + NADH + H+ <=> 3-(2,3-Dihydroxyphenyl)propanoate + H2O + NAD+ (R06786, EC 1.14.13.127). Catalysed by 3-(3-hydroxy-phenyl)propionate hydroxylase: K3U94_06255, K3U94_19600.
- 3-(2,3-Dihydroxyphenyl)propanoate => 2-Hydroxy-6-oxonona-2,4-diene-1,9-dioate. 3-(2,3-Dihydroxyphenyl)propanoate + Oxygen <=> 2-Hydroxy-6-oxonona-2,4-diene-1,9-dioate (R04376, EC 1.13.11.16). Catalysed by 2,3-dihydroxyphenylpropionate 1,2-dioxygenase: K3U94_19595.
- Phenylpropanoate => cis-3-(Carboxy-ethyl)-3,5-cyclo-hexadiene-1,2-diol. Phenylpropanoate + Oxygen + NADH + H+ <=> cis-3-(Carboxy-ethyl)-3,5-cyclo-hexadiene-1,2-diol + NAD+ (R06782, EC 1.14.12.19). Catalysed by 3-phenylpropionate/trans-cinnamate dioxygenase ferredoxin reductase component: K3U94_09750, K3U94_11175, K3U94_21900.
- 1-Hydroxymethylnaphthalene => 1-Naphthaldehyde. 1-Hydroxymethylnaphthalene + NAD+ <=> 1-Naphthaldehyde + NADH + H+ (R06917, EC 1.1.1.1). Catalysed by S-(hydroxymethyl)glutathione dehydrogenase / alcohol dehydrogenase: K3U94_00905, K3U94_20390; alcohol dehydrogenase, propanol-preferring: K3U94_00405, K3U94_11145.
- (2-Naphthyl)methanol => 2-Naphthaldehyde. (2-Naphthyl)methanol + NAD+ <=> 2-Naphthaldehyde + NADH + H+ (R06927, EC 1.1.1.1). Catalysed by S-(hydroxymethyl)glutathione dehydrogenase / alcohol dehydrogenase: K3U94_00905, K3U94_20390; alcohol dehydrogenase, propanol-preferring: K3U94_00405, K3U94_11145.

[Modules complete in this genome]
- Trans-cinnamate degradation, trans-cinnamate => acetyl-CoA (M00545)
